Pathway: Biosynthesis of secondary metabolites - Pandoraea apista (part 1 of 3)
KEGG pathway papi01110
Organism: Pandoraea apista (Prokaryotes > Bacteria > Betaproteobacteria > Pandoraea)
Derived from the reference map by orthology, which does not show that the pathway is active here.
Class: Pathway map

Valine/isoleucine biosynthesis, pyruvate => valine / 2-oxobutanoate => isoleucine (module M00019, complete in this genome):
Step 1: Pyruvate <=> (S)-2-Acetolactate. (S)-2-Acetolactate + CO2 <=> 2 Pyruvate (R00226, EC 2.2.1.6). Catalysed by acetolactate synthase I/II/III large subunit: SG18_14685, SG18_21405, SG18_23000; acetolactate synthase I/III small subunit: SG18_22995.
Step 2: (S)-2-Acetolactate <=> 3-Hydroxy-3-methyl-2-oxobutanoic acid (R05071, EC 1.1.1.86). Catalysed by ketol-acid reductoisomerase: SG18_22990.
Step 3: 3-Hydroxy-3-methyl-2-oxobutanoic acid <=> (R)-2,3-Dihydroxy-3-methylbutanoate. (R)-2,3-Dihydroxy-3-methylbutanoate + NADP+ <=> 3-Hydroxy-3-methyl-2-oxobutanoic acid + NADPH + H+ (R04440, EC 1.1.1.86). Catalysed by ketol-acid reductoisomerase: SG18_22990.
Alternative to steps 2-3: (S)-2-Acetolactate => (R)-2,3-Dihydroxy-3-methylbutanoate. (R)-2,3-Dihydroxy-3-methylbutanoate + NADP+ <=> (S)-2-Acetolactate + NADPH + H+ (R04439, EC 1.1.1.86). Catalysed by ketol-acid reductoisomerase: SG18_22990.
Step 4: (R)-2,3-Dihydroxy-3-methylbutanoate <=> 3-Methyl-2-oxobutanoic acid. (R)-2,3-Dihydroxy-3-methylbutanoate <=> 3-Methyl-2-oxobutanoic acid + H2O (R04441, EC 4.2.1.9). Catalysed by dihydroxy-acid dehydratase: SG18_01280, SG18_14995, SG18_15000, SG18_23690.
Step 5: 3-Methyl-2-oxobutanoic acid <=> L-Valine. L-Valine + 2-Oxoglutarate <=> 3-Methyl-2-oxobutanoic acid + L-Glutamate (R01214, EC 2.6.1.42). Catalysed by branched-chain amino acid aminotransferase: SG18_11895.
Step 6: New starting compound: 2-Oxobutanoate <=> (S)-2-Aceto-2-hydroxybutanoate. Pyruvate + 2-Oxobutanoate <=> (S)-2-Aceto-2-hydroxybutanoate + CO2 (R08648, EC 2.2.1.6). Catalysed by acetolactate synthase I/II/III large subunit: SG18_14685, SG18_21405, SG18_23000; acetolactate synthase I/III small subunit: SG18_22995.
Step 7: (S)-2-Aceto-2-hydroxybutanoate <=> (R)-3-Hydroxy-3-methyl-2-oxopentanoate (R05069, EC 1.1.1.86). Catalysed by ketol-acid reductoisomerase: SG18_22990.
Step 8: (R)-3-Hydroxy-3-methyl-2-oxopentanoate <=> (R)-2,3-Dihydroxy-3-methylpentanoate. (R)-2,3-Dihydroxy-3-methylpentanoate + NADP+ <=> (R)-3-Hydroxy-3-methyl-2-oxopentanoate + NADPH + H+ (R05068, EC 1.1.1.86). Catalysed by ketol-acid reductoisomerase: SG18_22990.
Step 9: (R)-2,3-Dihydroxy-3-methylpentanoate <=> (S)-3-Methyl-2-oxopentanoic acid. (R)-2,3-Dihydroxy-3-methylpentanoate <=> (S)-3-Methyl-2-oxopentanoic acid + H2O (R05070, EC 4.2.1.9). Catalysed by dihydroxy-acid dehydratase: SG18_01280, SG18_14995, SG18_15000, SG18_23690.
Step 10: (S)-3-Methyl-2-oxopentanoic acid <=> L-Isoleucine. L-Isoleucine + 2-Oxoglutarate <=> (S)-3-Methyl-2-oxopentanoic acid + L-Glutamate (R02199, EC 2.6.1.42). Catalysed by branched-chain amino acid aminotransferase: SG18_11895.

Histidine biosynthesis, PRPP => histidine (module M00026, complete in this genome):
Step 1: 5-Phospho-alpha-D-ribose 1-diphosphate <=> 1-(5-Phospho-D-ribosyl)-ATP. 1-(5-Phospho-D-ribosyl)-ATP + Diphosphate <=> ATP + 5-Phospho-alpha-D-ribose 1-diphosphate (R01071, EC 2.4.2.17). Catalysed by ATP phosphoribosyltransferase: hisG (SG18_06925); ATP phosphoribosyltransferase regulatory subunit: hisZ (SG18_17410).
Step 2: 1-(5-Phospho-D-ribosyl)-ATP <=> Phosphoribosyl-AMP. 1-(5-Phospho-D-ribosyl)-ATP + H2O <=> Phosphoribosyl-AMP + Diphosphate (R04035, EC 3.6.1.31). Catalysed by phosphoribosyl-ATP pyrophosphohydrolase: SG18_06875.
Step 3: Phosphoribosyl-AMP <=> 5-(5-Phospho-D-ribosylaminoformimino)-1-(5-phosphoribosyl)-imidazole-4-carboxamide. Phosphoribosyl-AMP + H2O <=> 5-(5-Phospho-D-ribosylaminoformimino)-1-(5-phosphoribosyl)-imidazole-4-carboxamide (R04037, EC 3.5.4.19). Catalysed by phosphoribosyl-AMP cyclohydrolase: SG18_06880.
Step 4: 5-(5-Phospho-D-ribosylaminoformimino)-1-(5-phosphoribosyl)-imidazole-4-carboxamide <=> N-(5'-Phospho-D-1'-ribulosylformimino)-5-amino-1-(5''-phospho-D-ribosyl)-4-imidazolecarboxamide (R04640, EC 5.3.1.16). Catalysed by phosphoribosylformimino-5-aminoimidazole carboxamide ribotide isomerase: SG18_06890.
Step 5: N-(5'-Phospho-D-1'-ribulosylformimino)-5-amino-1-(5''-phospho-D-ribosyl)-4-imidazolecarboxamide <=> D-erythro-1-(Imidazol-4-yl)glycerol 3-phosphate. N-(5'-Phospho-D-1'-ribulosylformimino)-5-amino-1-(5''-phospho-D-ribosyl)-4-imidazolecarboxamide + L-Glutamine <=> D-erythro-1-(Imidazol-4-yl)glycerol 3-phosphate + 1-(5'-Phosphoribosyl)-5-amino-4-imidazolecarboxamide + L-Glutamate (R04558, EC 4.3.2.10). Catalysed by imidazole glycerol-phosphate synthase subunit HisF: SG18_06885; imidazole glycerol-phosphate synthase subunit HisH: hisH (SG18_06895).
Step 6: D-erythro-1-(Imidazol-4-yl)glycerol 3-phosphate <=> 3-(Imidazol-4-yl)-2-oxopropyl phosphate. D-erythro-1-(Imidazol-4-yl)glycerol 3-phosphate <=> 3-(Imidazol-4-yl)-2-oxopropyl phosphate + H2O (R03457, EC 4.2.1.19). Catalysed by imidazoleglycerol-phosphate dehydratase: SG18_06905.
Step 7: 3-(Imidazol-4-yl)-2-oxopropyl phosphate <=> L-Histidinol phosphate. L-Histidinol phosphate + 2-Oxoglutarate <=> 3-(Imidazol-4-yl)-2-oxopropyl phosphate + L-Glutamate (R03243, EC 2.6.1.9). Catalysed by histidinol-phosphate aminotransferase: SG18_06910, SG18_17030.
Step 8: L-Histidinol phosphate <=> L-Histidinol. L-Histidinol phosphate + H2O <=> L-Histidinol + Orthophosphate (R03013, EC 3.1.3.15). Catalysed by histidinol-phosphatase: SG18_15335; histidinol-phosphatase: SG18_03635.
Step 9: L-Histidinol <=> L-Histidinal. L-Histidinol + NAD+ <=> L-Histidinal + NADH + H+ (R03012, EC 1.1.1.23). Catalysed by histidinol dehydrogenase: SG18_06920.
Step 10: L-Histidinal <=> L-Histidine. L-Histidinal + H2O + NAD+ <=> L-Histidine + NADH + H+ (R01163, EC 1.1.1.23). Catalysed by histidinol dehydrogenase: SG18_06920.

Ubiquinone biosynthesis, prokaryotes, chorismate (+ polyprenyl-PP) => ubiquinol (module M00117, complete in this genome):
Step 1: Chorismate <=> 4-Hydroxybenzoate. 4-Hydroxybenzoate + Pyruvate <=> Chorismate (R01302, EC 4.1.3.40). Catalysed by chorismate lyase: SG18_16340.
Step 2: 4-Hydroxybenzoate + all-trans-Polyprenyl diphosphate <=> 4-Hydroxy-3-polyprenylbenzoate. all-trans-Polyprenyl diphosphate + 4-Hydroxybenzoate <=> 4-Hydroxy-3-polyprenylbenzoate + Diphosphate (R05000, EC 2.5.1.39). Catalysed by 4-hydroxybenzoate polyprenyltransferase: SG18_03845.
Step 3: 4-Hydroxy-3-polyprenylbenzoate <=> 2-Polyprenylphenol. 2-Polyprenylphenol + CO2 <=> 4-Hydroxy-3-polyprenylbenzoate (R04985, EC 4.1.1.98). Catalysed by 4-hydroxy-3-polyprenylbenzoate decarboxylase: SG18_14420; flavin prenyltransferase: SG18_06440.
Step 4: 2-Polyprenylphenol <=> 2-Polyprenyl-6-hydroxyphenol. 2-Polyprenylphenol + NADPH + H+ + Oxygen <=> 2-Polyprenyl-6-hydroxyphenol + NADP+ + H2O (R08768, EC 1.14.13.240). Catalysed by 2-polyprenylphenol 6-hydroxylase: SG18_06355.
Step 5: 2-Polyprenyl-6-hydroxyphenol <=> 2-Polyprenyl-6-methoxyphenol. 2-Polyprenyl-6-hydroxyphenol + S-Adenosyl-L-methionine <=> 2-Polyprenyl-6-methoxyphenol + S-Adenosyl-L-homocysteine (R08769, EC 2.1.1.222). Catalysed by 2-polyprenyl-6-hydroxyphenyl methylase / 3-demethylubiquinone-9 3-methyltransferase: SG18_16020.
Step 6: 2-Polyprenyl-6-methoxyphenol <=> 2-Methoxy-6-all-trans-polyprenyl-1,4-benzoquinol. 2-Polyprenyl-6-methoxyphenol + Oxygen <=> 2-Methoxy-6-all-trans-polyprenyl-1,4-benzoquinol + H2O (R12658, EC 1.14.13.-). Catalysed by 2-octaprenyl-6-methoxyphenol hydroxylase: SG18_05640.
Step 7: 2-Methoxy-6-all-trans-polyprenyl-1,4-benzoquinol <=> 5-Methoxy-2-methyl-3-(all-trans-polyprenyl)benzene-1,4-diol. S-Adenosyl-L-methionine + 2-Methoxy-6-all-trans-polyprenyl-1,4-benzoquinol <=> S-Adenosyl-L-homocysteine + 5-Methoxy-2-methyl-3-(all-trans-polyprenyl)benzene-1,4-diol (R09737, EC 2.1.1.201). Catalysed by demethylmenaquinone methyltransferase / 2-methoxy-6-polyprenyl-1,4-benzoquinol methylase: SG18_12905.
Step 8: 5-Methoxy-2-methyl-3-(all-trans-polyprenyl)benzene-1,4-diol <=> 3-Demethylubiquinol. 5-Methoxy-2-methyl-3-(all-trans-polyprenyl)benzene-1,4-diol + Reduced acceptor + Oxygen <=> 3-Demethylubiquinol + Acceptor + H2O (R12067, EC 1.14.99.60). Catalysed by 3-demethoxyubiquinol 3-hydroxylase: SG18_06125.
Step 9: 3-Demethylubiquinol <=> Ubiquinol. S-Adenosyl-L-methionine + 3-Demethylubiquinol <=> S-Adenosyl-L-homocysteine + Ubiquinol (R12657, EC 2.1.1.64). Catalysed by 2-polyprenyl-6-hydroxyphenyl methylase / 3-demethylubiquinone-9 3-methyltransferase: SG18_16020.

Shikimate pathway, phosphoenolpyruvate + erythrose-4P => chorismate (module M00022, complete in this genome):
Step 1: Phosphoenolpyruvate + D-Erythrose 4-phosphate <=> 2-Dehydro-3-deoxy-D-arabino-heptonate 7-phosphate. Phosphoenolpyruvate + D-Erythrose 4-phosphate + H2O <=> 2-Dehydro-3-deoxy-D-arabino-heptonate 7-phosphate + Orthophosphate (R01826, EC 2.5.1.54). Catalysed by 3-deoxy-7-phosphoheptulonate synthase: SG18_03790.
Step 2: 2-Dehydro-3-deoxy-D-arabino-heptonate 7-phosphate <=> 3-Dehydroquinate. 2-Dehydro-3-deoxy-D-arabino-heptonate 7-phosphate <=> 3-Dehydroquinate + Orthophosphate (R03083, EC 4.2.3.4). Catalysed by 3-dehydroquinate synthase: SG18_07070.
Step 3: 3-Dehydroquinate <=> 3-Dehydroshikimate. 3-Dehydroquinate <=> 3-Dehydroshikimate + H2O (R03084, EC 4.2.1.10). Catalysed by 3-dehydroquinate dehydratase II: SG18_05850.
Step 4: 3-Dehydroshikimate <=> Shikimate. Shikimate + NADP+ <=> 3-Dehydroshikimate + NADPH + H+ (R02413, EC 1.1.1.25). Catalysed by shikimate dehydrogenase: aroE (SG18_05810).
Step 5: Shikimate <=> Shikimate 3-phosphate. ATP + Shikimate <=> ADP + Shikimate 3-phosphate (R02412, EC 2.7.1.71). Catalysed by shikimate kinase: SG18_07075.
Step 6: Shikimate 3-phosphate <=> 5-O-(1-Carboxyvinyl)-3-phosphoshikimate. Phosphoenolpyruvate + Shikimate 3-phosphate <=> Orthophosphate + 5-O-(1-Carboxyvinyl)-3-phosphoshikimate (R03460, EC 2.5.1.19). Catalysed by 3-phosphoshikimate 1-carboxyvinyltransferase: SG18_15095.
Step 7: 5-O-(1-Carboxyvinyl)-3-phosphoshikimate <=> Chorismate. 5-O-(1-Carboxyvinyl)-3-phosphoshikimate <=> Chorismate + Orthophosphate (R01714, EC 4.2.3.5). Catalysed by chorismate synthase: SG18_22825.

Tryptophan biosynthesis, chorismate => tryptophan (module M00023, complete in this genome):
Step 1: Chorismate <=> Anthranilate. Chorismate + Ammonia <=> Anthranilate + Pyruvate + H2O (R00985, EC 4.1.3.27). Catalysed by anthranilate synthase component I: SG18_06245; anthranilate synthase component II: SG18_06300. Alternatively: Chorismate + L-Glutamine <=> Anthranilate + Pyruvate + L-Glutamate (R00986, EC 4.1.3.27). Catalysed by anthranilate synthase component I: SG18_06245; anthranilate synthase component II: SG18_06300.
Step 2: Anthranilate <=> N-(5-Phospho-D-ribosyl)anthranilate. N-(5-Phospho-D-ribosyl)anthranilate + Diphosphate <=> Anthranilate + 5-Phospho-alpha-D-ribose 1-diphosphate (R01073, EC 2.4.2.18). Catalysed by anthranilate phosphoribosyltransferase: trpD (SG18_06305).
Step 3: N-(5-Phospho-D-ribosyl)anthranilate <=> 1-(2-Carboxyphenylamino)-1-deoxy-D-ribulose 5-phosphate (R03509, EC 5.3.1.24). Catalysed by phosphoribosylanthranilate isomerase: SG18_16980.
Step 4: 1-(2-Carboxyphenylamino)-1-deoxy-D-ribulose 5-phosphate <=> Indoleglycerol phosphate. 1-(2-Carboxyphenylamino)-1-deoxy-D-ribulose 5-phosphate <=> Indoleglycerol phosphate + CO2 + H2O (R03508, EC 4.1.1.48). Catalysed by indole-3-glycerol phosphate synthase: trpC (SG18_06310).
Step 5: Indoleglycerol phosphate <=> L-Tryptophan. L-Serine + Indoleglycerol phosphate <=> L-Tryptophan + D-Glyceraldehyde 3-phosphate + H2O (R02722, EC 4.2.1.20). Catalysed by tryptophan synthase alpha chain: SG18_16995; tryptophan synthase beta chain: SG18_16985.

Glyoxylate cycle (module M00012, complete in this genome):
Step 1: Acetyl-CoA + Oxaloacetate <=> Citrate. Citrate + CoA <=> Acetyl-CoA + H2O + Oxaloacetate (R00351, EC 2.3.3.1, 2.3.3.5). Catalysed by citrate synthase: gltA (SG18_16940), SG18_19830, SG18_27405; 2-methylcitrate synthase: SG18_23650.
Step 2: Citrate <=> cis-Aconitate. Citrate <=> cis-Aconitate + H2O (R01325, EC 4.2.1.3). Catalysed by aconitate hydratase: acnA (SG18_16895); aconitate hydratase 2 / 2-methylisocitrate dehydratase: SG18_23345.
Step 3: cis-Aconitate <=> Isocitrate. Isocitrate <=> cis-Aconitate + H2O (R01900, EC 4.2.1.3). Catalysed by aconitate hydratase: acnA; aconitate hydratase 2 / 2-methylisocitrate dehydratase: SG18_23345.
Step 4: Isocitrate <=> Glyoxylate. Isocitrate <=> Succinate + Glyoxylate (R00479, EC 4.1.3.1). Catalysed by isocitrate/methylisocitrate lyase: SG18_18750.
Step 5: Acetyl-CoA + Glyoxylate <=> (S)-Malate. (S)-Malate + CoA <=> Acetyl-CoA + H2O + Glyoxylate (R00472, EC 2.3.3.9). Catalysed by malate synthase: SG18_09440, SG18_18770.
Step 6: (S)-Malate <=> Oxaloacetate. (S)-Malate + NAD+ <=> Oxaloacetate + NADH + H+ (R00342, EC 1.1.1.37). Catalysed by malate dehydrogenase: SG18_16905.

Threonine biosynthesis, aspartate => homoserine => threonine (module M00018, complete in this genome):
Step 1: L-Aspartate <=> 4-Phospho-L-aspartate. ATP + L-Aspartate <=> ADP + 4-Phospho-L-aspartate (R00480, EC 2.7.2.4). Catalysed by aspartate kinase: SG18_17145.
Step 2: 4-Phospho-L-aspartate <=> L-Aspartate 4-semialdehyde. L-Aspartate 4-semialdehyde + Orthophosphate + NADP+ <=> 4-Phospho-L-aspartate + NADPH + H+ (R02291, EC 1.2.1.11). Catalysed by aspartate-semialdehyde dehydrogenase: SG18_16965.
Step 3: L-Aspartate 4-semialdehyde <=> L-Homoserine. L-Homoserine + NAD+ <=> L-Aspartate 4-semialdehyde + NADH + H+ (R01773, EC 1.1.1.3). Catalysed by homoserine dehydrogenase: SG18_18680. Alternatively: L-Homoserine + NADP+ <=> L-Aspartate 4-semialdehyde + NADPH + H+ (R01775, EC 1.1.1.3). Catalysed by homoserine dehydrogenase: SG18_18680.
Step 4: L-Homoserine <=> O-Phospho-L-homoserine. ATP + L-Homoserine <=> ADP + O-Phospho-L-homoserine (R01771, EC 2.7.1.39). Catalysed by homoserine kinase type II: SG18_23915.
Step 5: O-Phospho-L-homoserine <=> L-Threonine. O-Phospho-L-homoserine + H2O <=> L-Threonine + Orthophosphate (R01466, EC 4.2.3.1). Catalysed by threonine synthase: SG18_18685.

Pantothenate biosynthesis, valine/L-aspartate => pantothenate (module M00119, complete in this genome):
Step 1: L-Valine <=> 3-Methyl-2-oxobutanoic acid. Reaction R01214 (SG18_11895), as in step 5 of module M00019.
Step 2: 3-Methyl-2-oxobutanoic acid <=> 2-Dehydropantoate. 5,10-Methylenetetrahydrofolate + 3-Methyl-2-oxobutanoic acid + H2O <=> Tetrahydrofolate + 2-Dehydropantoate (R01226, EC 2.1.2.11). Catalysed by 3-methyl-2-oxobutanoate hydroxymethyltransferase: panB (SG18_03655).
Step 3: 2-Dehydropantoate <=> (R)-Pantoate. (R)-Pantoate + NADP+ <=> 2-Dehydropantoate + NADPH + H+ (R02472, EC 1.1.1.169). Catalysed by 2-dehydropantoate 2-reductase: SG18_07380, SG18_15415.
Step 4: New starting compound: L-Aspartate <=> beta-Alanine. L-Aspartate <=> beta-Alanine + CO2 (R00489, EC 4.1.1.11). Catalysed by aspartate 1-decarboxylase: SG18_24705.
Step 5: (R)-Pantoate + beta-Alanine <=> Pantothenate. ATP + (R)-Pantoate + beta-Alanine <=> AMP + Diphosphate + Pantothenate (R02473, EC 6.3.2.1). Catalysed by pantoate--beta-alanine ligase: SG18_24700.

Leucine biosynthesis, 2-oxoisovalerate => 2-oxoisocaproate (module M00432, complete in this genome):
Step 1: 3-Methyl-2-oxobutanoic acid + Acetyl-CoA <=> alpha-Isopropylmalate. alpha-Isopropylmalate + CoA <=> Acetyl-CoA + 3-Methyl-2-oxobutanoic acid + H2O (R01213, EC 2.3.3.13). Catalysed by 2-isopropylmalate synthase: SG18_12305, SG18_22970.
Step 2: alpha-Isopropylmalate <=> (2R,3S)-3-Isopropylmalate. alpha-Isopropylmalate <=> 2-Isopropylmaleate + H2O (R03968, EC 4.2.1.33). Catalysed by 3-isopropylmalate/(R)-2-methylmalate dehydratase large subunit: SG18_00865, SG18_16945, SG18_24015; 3-isopropylmalate/(R)-2-methylmalate dehydratase small subunit: SG18_16955, SG18_24010. Then: (2R,3S)-3-Isopropylmalate <=> 2-Isopropylmaleate + H2O (R04001, EC 4.2.1.33). Catalysed by 3-isopropylmalate/(R)-2-methylmalate dehydratase large subunit: SG18_00865, SG18_16945, SG18_24015; 3-isopropylmalate/(R)-2-methylmalate dehydratase small subunit: SG18_16955, SG18_24010.
Step 3: (2R,3S)-3-Isopropylmalate => 4-Methyl-2-oxopentanoate. (2R,3S)-3-Isopropylmalate + NAD+ <=> (2S)-2-Isopropyl-3-oxosuccinate + NADH + H+ (R04426, EC 1.1.1.85). Catalysed by 3-isopropylmalate dehydrogenase: SG18_16960. Then: 4-Methyl-2-oxopentanoate + CO2 <=> (2S)-2-Isopropyl-3-oxosuccinate (R01652). Non-enzymatic.

dTDP-L-Rha biosynthesis, Glc-1P => dTDP-L-Rha (module M00793, complete in this genome):
Step 1: D-Glucose 1-phosphate <=> dTDP-glucose. dTTP + D-Glucose 1-phosphate <=> Diphosphate + dTDP-glucose (R02328, EC 2.7.7.24). Catalysed by glucose-1-phosphate thymidylyltransferase: SG18_02905.
Step 2: dTDP-glucose <=> dTDP-4-oxo-6-deoxy-D-glucose. dTDP-glucose <=> dTDP-4-oxo-6-deoxy-D-glucose + H2O (R06513, EC 4.2.1.46). Catalysed by dTDP-glucose 4,6-dehydratase: SG18_02910.
Step 3: dTDP-4-oxo-6-deoxy-D-glucose <=> dTDP-4-dehydro-beta-L-rhamnose (R06514, EC 5.1.3.13). Catalysed by dTDP-4-dehydrorhamnose 3,5-epimerase: SG18_02900.
Step 4: dTDP-4-dehydro-beta-L-rhamnose <=> dTDP-L-rhamnose. dTDP-L-rhamnose + NADP+ <=> dTDP-4-dehydro-beta-L-rhamnose + NADPH + H+ (R02777, EC 1.1.1.133). Catalysed by dTDP-4-dehydrorhamnose reductase: SG18_17790.

Phenylalanine biosynthesis, chorismate => phenylpyruvate => phenylalanine (module M00024, complete in this genome):
Step 1: Chorismate <=> Prephenate (R01715, EC 5.4.99.5). Catalysed by chorismate mutase: SG18_27450; chorismate mutase / prephenate dehydratase: SG18_15085.
Step 2: Prephenate <=> Phenylpyruvate. Prephenate <=> Phenylpyruvate + H2O + CO2 (R01373, EC 4.2.1.51, 4.2.1.91). Catalysed by cyclohexadienyl dehydratase: SG18_08055; chorismate mutase / prephenate dehydratase: SG18_15085.
Step 3: Phenylpyruvate <=> L-Phenylalanine. L-Phenylalanine + 2-Oxoglutarate <=> Phenylpyruvate + L-Glutamate (R00694, EC 2.6.1.57, 2.6.1.9). Catalysed by histidinol-phosphate aminotransferase: SG18_06910, SG18_17030; aromatic-amino-acid transaminase: SG18_07370, SG18_12285, SG18_16420.

Heme biosynthesis, plants and bacteria, glutamate => heme (module M00121, partly present):
Step 1: L-Glutamate <=> L-Glutamyl-tRNA(Glu). tRNA(Glu) + L-Glutamate + ATP <=> L-Glutamyl-tRNA(Glu) + Diphosphate + AMP (R05578, EC 6.1.1.17). Catalysed by glutamyl-tRNA synthetase: SG18_17085.
Step 2: L-Glutamyl-tRNA(Glu) <=> (S)-4-Amino-5-oxopentanoate. L-Glutamyl-tRNA(Glu) + NADPH + H+ <=> (S)-4-Amino-5-oxopentanoate + tRNA(Glu) + NADP+ (R04109, EC 1.2.1.70). Catalysed by glutamyl-tRNA reductase: SG18_06420.
Step 3: (S)-4-Amino-5-oxopentanoate <=> 5-Aminolevulinate. 5-Aminolevulinate <=> (S)-4-Amino-5-oxopentanoate (R02272, EC 5.4.3.8). Catalysed by glutamate-1-semialdehyde 2,1-aminomutase: SG18_14525.
Step 4: 5-Aminolevulinate <=> Porphobilinogen. 2 5-Aminolevulinate <=> Porphobilinogen + 2 H2O (R00036, EC 4.2.1.24). Catalysed by porphobilinogen synthase: SG18_07140.
Step 5: Porphobilinogen <=> Hydroxymethylbilane. 4 Porphobilinogen + H2O <=> Hydroxymethylbilane + 4 Ammonia (R00084, EC 2.5.1.61). Catalysed by hydroxymethylbilane synthase: SG18_24610.
Step 6: Hydroxymethylbilane <=> Uroporphyrinogen III. Hydroxymethylbilane <=> Uroporphyrinogen III + H2O (R03165, EC 4.2.1.75). Catalysed by uroporphyrinogen-III synthase: SG18_24605.
Step 7: Uroporphyrinogen III <=> Coproporphyrinogen III. Uroporphyrinogen III <=> Coproporphyrinogen III + 4 CO2 (R03197, EC 4.1.1.37). Catalysed by uroporphyrinogen decarboxylase: SG18_08060.
Step 8: Coproporphyrinogen III <=> Protoporphyrinogen IX. Coproporphyrinogen III + Oxygen <=> Protoporphyrinogen IX + 2 CO2 + 2 H2O (R03220, EC 1.3.3.3). Catalysed by coproporphyrinogen III oxidase: SG18_02840. Alternatively: Coproporphyrinogen III + 2 S-Adenosyl-L-methionine <=> Protoporphyrinogen IX + 2 CO2 + 2 L-Methionine + 2 5'-Deoxyadenosine (R06895, EC 1.3.98.3). Catalysed by oxygen-independent coproporphyrinogen III oxidase: SG18_09735.
Step 9: Protoporphyrinogen IX => Protoporphyrin. Protoporphyrinogen IX + 3 Oxygen <=> Protoporphyrin + 3 Hydrogen peroxide (R03222, EC 1.3.3.4). Catalysed by protoporphyrinogen/coproporphyrinogen III oxidase: SG18_07645. Alternatively: Protoporphyrinogen IX + 3 Acceptor <=> Protoporphyrin + 3 Reduced acceptor (R12605, EC 1.3.99.-). Catalysed by protoporphyrinogen IX oxidase: SG18_07340, SG18_13110.
Step 10: Protoporphyrin <=> Heme. Reaction R00310. No gene is listed for this step.

Photorespiration (module M00532, partly present):
Step 1: D-Ribulose 1,5-bisphosphate <=> 2-Phosphoglycolate + 3-Phospho-D-glycerate. Reaction R03140. No gene is listed for this step.
Step 2: 2-Phosphoglycolate <=> Glycolate. 2-Phosphoglycolate + H2O <=> Glycolate + Orthophosphate (R01334, EC 3.1.3.18). Catalysed by phosphoglycolate phosphatase: SG18_04260, SG18_06240.
Step 3: Glycolate + Oxygen <=> Glyoxylate + Hydrogen peroxide (R00475, EC 1.1.3.15). Catalysed by glycolate dehydrogenase FAD-linked subunit: SG18_03805, SG18_04355; glycolate dehydrogenase FAD-binding subunit: glcE (SG18_03815), glcE (SG18_04360); glycolate dehydrogenase iron-sulfur subunit: glcF (SG18_04365).
Step 4: Hydrogen peroxide <=> Oxygen. 2 Hydrogen peroxide <=> Oxygen + 2 H2O (R00009, EC 1.11.1.6). Catalysed by catalase: SG18_10530, SG18_13375.
Step 5: From the product of step 3: Glyoxylate + L-Glutamate <=> 2-Oxoglutarate + Glycine. Glycine + 2-Oxoglutarate <=> Glyoxylate + L-Glutamate (R00372, EC 2.6.1.44, 2.6.1.-). Catalysed by alanine-glyoxylate transaminase / serine-glyoxylate transaminase / serine-pyruvate transaminase: SG18_01455; 2-aminoadipate transaminase: SG18_11870, SG18_16310, SG18_24240.
Alternative to step 5: Glyoxylate => Glycine. L-Alanine + Glyoxylate <=> Pyruvate + Glycine (R00369, EC 2.6.1.44, 2.6.1.-). Catalysed by alanine-glyoxylate transaminase / serine-glyoxylate transaminase / serine-pyruvate transaminase: SG18_01455; 2-aminoadipate transaminase: SG18_11870, SG18_16310, SG18_24240.
Step 6: Glycine <=> L-Serine. 5,10-Methylenetetrahydrofolate + Glycine + H2O <=> Tetrahydrofolate + L-Serine (R00945, EC 2.1.2.1). Catalysed by glycine hydroxymethyltransferase: glyA (SG18_01075).
Step 7: L-Serine + Glyoxylate <=> Hydroxypyruvate + Glycine (R00588, EC 2.6.1.45). Catalysed by alanine-glyoxylate transaminase / serine-glyoxylate transaminase / serine-pyruvate transaminase: SG18_01455.
Step 8: Hydroxypyruvate <=> D-Glycerate. D-Glycerate + NAD+ <=> Hydroxypyruvate + NADH + H+ (R01388, EC 1.1.1.81). Catalysed by glyoxylate/hydroxypyruvate/2-ketogluconate reductase: SG18_04310, SG18_13120; glyoxylate/hydroxypyruvate reductase: SG18_10815, SG18_12025. Alternatively: D-Glycerate + NADP+ <=> Hydroxypyruvate + NADPH + H+ (R01392, EC 1.1.1.79, 1.1.1.81). Catalysed by glyoxylate/hydroxypyruvate/2-ketogluconate reductase: SG18_04310, SG18_13120; glyoxylate/hydroxypyruvate reductase: SG18_10815, SG18_12025.
Step 9: D-Glycerate <=> 3-Phospho-D-glycerate. Reaction R01514. No gene is listed for this step.
Step 10: From the product of step 7: Glycine <=> Ammonia. Glycine + Tetrahydrofolate + NAD+ <=> 5,10-Methylenetetrahydrofolate + Ammonia + CO2 + NADH + H+ (R01221, EC 1.4.1.27). Catalysed by glycine cleavage system P protein (glycine dehydrogenase): SG18_08115; dihydrolipoyl dehydrogenase: SG18_17465, SG18_22475; glycine cleavage system T protein (aminomethyltransferase): SG18_08125; glycine cleavage system H protein: SG18_08120.

Riboflavin biosynthesis, plants and bacteria, GTP => riboflavin/FMN/FAD (module M00125, partly present):
Step 1: GTP <=> 2,5-Diamino-6-(5-phospho-D-ribosylamino)pyrimidin-4(3H)-one. GTP + 4 H2O <=> Formate + 2,5-Diamino-6-(5-phospho-D-ribosylamino)pyrimidin-4(3H)-one + 2 Orthophosphate (R00425, EC 3.5.4.25). Catalysed by GTP cyclohydrolase II: SG18_15635; 3,4-dihydroxy 2-butanone 4-phosphate synthase / GTP cyclohydrolase II: SG18_14445.
Step 2: 2,5-Diamino-6-(5-phospho-D-ribosylamino)pyrimidin-4(3H)-one <=> 5-Amino-6-(5'-phosphoribosylamino)uracil. 2,5-Diamino-6-(5-phospho-D-ribosylamino)pyrimidin-4(3H)-one + H2O <=> 5-Amino-6-(5'-phosphoribosylamino)uracil + Ammonia (R03459, EC 3.5.4.26). Catalysed by diaminohydroxyphosphoribosylaminopyrimidine deaminase / 5-amino-6-(5-phosphoribosylamino)uracil reductase: SG18_14505.
Step 3: 5-Amino-6-(5'-phosphoribosylamino)uracil <=> 5-Amino-6-(5'-phospho-D-ribitylamino)uracil. 5-Amino-6-(5'-phospho-D-ribitylamino)uracil + NADP+ <=> 5-Amino-6-(5'-phosphoribosylamino)uracil + NADPH + H+ (R03458, EC 1.1.1.193). Catalysed by diaminohydroxyphosphoribosylaminopyrimidine deaminase / 5-amino-6-(5-phosphoribosylamino)uracil reductase: SG18_14505.
Step 4: 5-Amino-6-(5'-phospho-D-ribitylamino)uracil <=> 5-Amino-6-(1-D-ribitylamino)uracil. Reaction R07280. No gene is listed for this step.
Step 5: New starting compound: D-Ribulose 5-phosphate <=> L-3,4-Dihydroxybutan-2-one 4-phosphate. D-Ribulose 5-phosphate <=> L-3,4-Dihydroxybutan-2-one 4-phosphate + Formate (R07281, EC 4.1.99.12). Catalysed by 3,4-dihydroxy 2-butanone 4-phosphate synthase: SG18_00760; 3,4-dihydroxy 2-butanone 4-phosphate synthase / GTP cyclohydrolase II: SG18_14445.
Step 6: 5-Amino-6-(1-D-ribitylamino)uracil + L-3,4-Dihydroxybutan-2-one 4-phosphate <=> 6,7-Dimethyl-8-(D-ribityl)lumazine. 5-Amino-6-(1-D-ribitylamino)uracil + L-3,4-Dihydroxybutan-2-one 4-phosphate <=> 6,7-Dimethyl-8-(D-ribityl)lumazine + 2 H2O + Orthophosphate (R04457, EC 2.5.1.78). Catalysed by 6,7-dimethyl-8-ribityllumazine synthase: SG18_14440.
